panAcinetobacter (opencobra/cobratoolbox): Propanoate metabolism
Organism: an organism or community that the file does not name
14 reactions and 20 genes.

1. 2-Hydroxybutyrate:NAD+ Oxidoreductase, EC 1.1.1.27
   2-Hydroxybutyrate + Nicotinamide adenine dinucleotide <-> 2-Oxobutanoate + proton + Nicotinamide adenine dinucleotide - reduced  (cytosol)
   Genes: g.1744.peg.260

2. Acetoacetyl Coenzyme A:Acetate Coa-Transferase, EC 6.2.1.16
   Acetoacetate + ATP + Coenzyme A -> Acetoacetyl-CoA + AMP + Diphosphate  (cytosol)
   Genes: (g.1744.peg.3186 or g.1744.peg.897) or ((g.1744.peg.293 or g.1744.peg.3757 or g.1744.peg.897 or g.1744.peg.3186 or g.1744.peg.760 or g.1744.peg.1227) and unknown gene)

3. 2-Hydroxybutane-1,2,4-tricarboxylate hydro-lyase
   Homocitrate <-> Water + cis-Homoaconitate (iAF692)  (cytosol)
   Genes: g.1744.peg.724 or g.1744.peg.1780

4. methylmalonyl-CoA epimerase, EC 5.1.99.1
   (R)-methylmalonyl-CoA(5-) <-> (S)-methylmalonyl-CoA(5-)  (cytosol)
   Genes: g.31207.CDS.2874

5. S 2 Methyl 3 oxopropanoyl CoA pyruvate carboxyltransferase
   (S)-methylmalonyl-CoA(5-) + Pyruvate <-> Oxaloacetate + Propanoyl-CoA  (cytosol)
   Genes: g.1744.peg.812

6. Malonyl CoA pyruvate carboxytransferase
   Malonyl-CoA + Pyruvate <-> Acetyl-CoA + Oxaloacetate  (cytosol)
   Genes: g.1744.peg.812

7. 2-Methylcitrate Synthase, EC 2.3.3.5
   Water + Oxaloacetate + Propanoyl-CoA -> 2-methylcitrate(3-) + Coenzyme A + proton  (cytosol)
   Genes: g.1744.peg.212

8. 2-methylcitrate dehydratase, EC 4.2.1.79
   2-methylcitrate(3-) -> (Z)-but-2-ene-1,2,3-tricarboxylate + Water  (cytosol)
   Genes: g.1744.peg.179 or g.1744.peg.1309

9. 2-Methylisocitrate Dehydratase, EC 4.2.1.99
   (Z)-but-2-ene-1,2,3-tricarboxylate + Water <-> (2S,3R)-3-hydroxybutane-1,2,3-tricarboxylate  (cytosol)
   Genes: g.1744.peg.1139

10. methylisocitrate lyase, EC 4.1.3.30
   (2S,3R)-3-hydroxybutane-1,2,3-tricarboxylate <-> Pyruvate + Succinate  (cytosol)
   Genes: g.1744.peg.715

11. Phosphate acetyltransferase, EC 2.3.1.222, 2.3.1.8
   hydrogenphosphate + Propanoyl-CoA -> Coenzyme A + Propanoyl phosphate  (cytosol)
   Genes: g.1744.peg.3430

12. Propionate kinase, EC 2.7.2.15
   ADP + Propanoyl phosphate <-> ATP + Propionate  (cytosol)
   Genes: g.1744.peg.3669

13. Acetate Coenzyme A Ligase (ADP-Forming), EC 6.2.1.13
   ATP + Coenzyme A + Propionate -> ADP + hydrogenphosphate + Propanoyl-CoA  (cytosol)
   Genes: unknown gene and g.1744.peg.2738

14. 3-Oxopropanoate:NADP+ oxidoreductase (decarboxylating, CoA-acetylating)
   Coenzyme A + 3-oxopropanoate + Nicotinamide adenine dinucleotide phosphate <-> proton + Malonyl-CoA + Nicotinamide adenine dinucleotide phosphate - reduced  (cytosol)
   Genes: g.1744.peg.3065